One subsystem of RA7 (SystemsBioinformatics/pub-data), a genome-scale metabolic model of Pseudomonas putida KT2440: 10 reactions and 13 genes.

1. methionine synthase;cob(I)alamin-dependent methionine synthase, EC 2.1.1.13
   5-METHYL-THF-GLU-N + L-homocysteine -> L-methionine + H4PteGlun  (system)
   Genes: PP_2375

2. 5,10-methylenetetrahydrofolate:glycine hydroxymethyltransferase;serine hydroxymethyltransferase, EC 2.1.2.1
   L-serine + H4PteGlun <-> glycine + (-)CH2H4folate + H2O  (system)
   Genes: PP_0322 or PP_0671

3. glycine cleavage complex;glycine decarboxylase;gcv system
   glycine + NAD+ + H4PteGlun <-> ammonium + CO2 + (-)CH2H4folate + NADH  (system)
   Genes: PP_0988 or PP_5192 or PP_5194

4. 5,10-methylenetetrahydrofolate:NADP+ oxidoreductase;methylenetetrahydrofolate dehydrogenase;NADP-dependent methylenetetrahydrofolate dehydrogenase;NADP-dependent methylene tetrahydrofolate dehydrogenase;NADP+-dependent methylenetetrahydrofolate dehydrogenase, EC 1.5.1.5
   (-)CH2H4folate + NADP+ <-> 5-10-METHENYL-THF-GLU-N + NADPH  (system)
   Genes: PP_1945 or PP_2265

5. 5,10-methenyltetrahydrofolate hydrolase
   5-10-METHENYL-THF-GLU-N + H2O -> N5-Formyl-THF-Glu-N + H+  (system)
   Genes: PP_0322 or PP_0671

6. 5-formyltetrahydrofolate cycloligase;methenyltetrahydrofolate synthetase;5,10-methenyltetrahydrofolate synthetase;5-formyltetrahydrofolate cyclo-ligase, EC 6.3.3.2
   ATP + N5-Formyl-THF-Glu-N -> 5-10-METHENYL-THF-GLU-N + ADP + phosphate  (system)
   Genes: PP_5203

7. 5,10-methenyl-tetrahydropteroyl-[gamma-Glu] 5-hydrolase (decyclizing);methenyl tetrahydrofolate cyclohydrolase;5,10-methenyltetrahydrofolate 5-hydrolase (decyclizing);methenyltetrahydrofolate cyclohydrolase, EC 3.5.4.9
   5-10-METHENYL-THF-GLU-N + H2O <-> FORMYL-THF-GLU-N + H+  (system)
   Genes: PP_1945 or PP_2265

8. 5,10-methylenetetrahydrofolate reductase;methylene tetrahydrofolate reductase, EC 1.5.1.20
   (-)CH2H4folate + NADH + H+ -> 5-METHYL-THF-GLU-N + NAD+  (system)
   Genes: PP_4977

9. thymidylate synthase;dTMP synthase;5,10-methylenetetrahydrofolate:dUMP C-methyltransferase, EC 2.1.1.45
   dUMP + (-)CH2H4folate -> DIHYDROFOLATE-GLU-N + dTMP  (system)
   Genes: PP_5141

10. dihydrofolate reductase, EC 1.5.1.3
   DIHYDROFOLATE-GLU-N + NADPH + H+ -> NADP+ + H4PteGlun  (system)
   Genes: PP_4632 or PP_5132

Genes: PP_2375, PP_1945, PP_2265, PP_5203, PP_4632, PP_5132, PP_0322, PP_0671, PP_4977, PP_0988, PP_5192, PP_5194, PP_5141

Subsystem: folate transformations II